Pentose phosphate pathway in Campylobacter hominis ATCC BAA-381
Subsystem of AGORA 1.03 Campylobacter hominis ATCC BAA-381, a genome-scale metabolic model of Campylobacter hominis ATCC BAA-381. It holds 7 reactions and 7 genes.

1. Sedoheptulose 1,7-bisphosphate D-glyceraldehyde-3-phosphate-lyase (FBA3), EC 4.1.2, 4.1.2.13
   Sedoheptulose 1,7-bisphosphate <=> Dihydroxyacetone phosphate + D-Erythrose 4-phosphate  (cytosol)
   Genes: 6666666.58932.peg.1213 or 6666666.58932.peg.1717

2. Transaldolase (TALA), EC 2.2.1.2
   Glyceraldehyde 3-phosphate + Sedoheptulose 7-phosphate <=> D-Erythrose 4-phosphate + D-Fructose 6-phosphate  (cytosol)
   Genes: 6666666.58932.peg.1299

3. Transketolase (TKT2), EC 2.2.1.1
   D-Erythrose 4-phosphate + D-xylulose 5-phosphate(2-) <=> D-Fructose 6-phosphate + Glyceraldehyde 3-phosphate  (cytosol)
   Genes: 6666666.58932.peg.204

4. Transketolase (TKT1), EC 2.2.1.1
   alpha-D-Ribose 5-phosphate + D-xylulose 5-phosphate(2-) <=> Glyceraldehyde 3-phosphate + Sedoheptulose 7-phosphate  (cytosol)
   Genes: 6666666.58932.peg.204

5. Phosphoribosylpyrophosphate Synthetase (PRPPS), EC 2.7.6.1
   ATP + alpha-D-Ribose 5-phosphate <=> AMP + H+ + 5-Phospho-alpha-D-ribose 1-diphosphate  (cytosol)
   Genes: 6666666.58932.peg.1249

6. Ribose-5-Phosphate Isomerase (RPI), EC 5.3.1.6
   alpha-D-Ribose 5-phosphate <=> D-ribulose 5-phosphate(2-)  (cytosol)
   Genes: 6666666.58932.peg.1036

7. Ribulose 5-Phosphate 3-Epimerase (RPE), EC 5.1.3.1
   D-ribulose 5-phosphate(2-) <=> D-xylulose 5-phosphate(2-)  (cytosol)
   Genes: 6666666.58932.peg.768

Genes: 6666666.58932.peg.1213, 6666666.58932.peg.1717, 6666666.58932.peg.1249, 6666666.58932.peg.768, 6666666.58932.peg.1036, 6666666.58932.peg.1299, 6666666.58932.peg.204